Nicotinate and nicotinamide metabolism in Teredinibacter turnerae (strain ATCC 39867 / T7901)
Subsystem of Path2Models BMID000000141274, a genome-scale metabolic model of Teredinibacter turnerae (strain ATCC 39867 / T7901). It holds 15 reactions and 16 genes.
The model assigns no subsystems; reactions are grouped by the KEGG pathway of their KEGG reaction, so a group may be only a fragment of its pathway. Arrows are two-way because the pipeline did not curate directions.

reaction | equation | compartment | EC | gene rule | PMID
L-aspartate:NADP+ oxidoreductase (deaminating) | H(+) + H(+) + Iminoaspartate + NADPH <=> L-aspartate(1-) + NADP(+) | intracellular | 1.4.1.21 | TERTU_1273 or TERTU_1178 | -
L-aspartate:NAD+ oxidoreductase (deaminating) | H(+) + H(+) + NADH(2-) + Iminoaspartate <=> L-aspartate(1-) + NAD(+) | intracellular | 1.4.1.21 | TERTU_1273 or TERTU_1178 | -
L-aspartate:oxygen oxidoreductase | H(+) + hydrogen peroxide + Iminoaspartate <=> dioxygen + L-aspartate(1-) | intracellular | 1.4.3.16 | TERTU_1178 or TERTU_1273 | -
Deamido-NAD+:L-glutamine amido-ligase (AMP-forming) | H2O + ATP + deamido-NAD(2-) + L-glutamine zwitterion <=> H(+) + diphosphate(3-) + AMP + NAD(+) + L-glutamate | intracellular | 6.3.1.5, 6.3.5.1 | TERTU_1053 | -
NAD+ phosphohydrolase | H2O + NAD(+) <=> 2 H(+) + AMP + beta-nicotinamide D-ribonucleotide | intracellular | 3.6.1.22, 3.6.1.9, 6.5.1.2 | TERTU_2115 | -
ATP:nicotinamide-nucleotide adenylyltransferase | H(+) + ATP + beta-nicotinamide D-ribonucleotide <=> diphosphate(3-) + NAD(+) | intracellular | 2.7.7.1, 2.7.7.18 | TERTU_0383 | -
ATP:NAD+ 2'-phosphotransferase | H(+) + NADP(+) + ADP <=> ATP + NAD(+) | intracellular | 2.7.1.23 | TERTU_2444 or TERTU_0708 or TERTU_0900 or TERTU_0901 or TERTU_0902 or TERTU_1957 | -
NADPH:NAD+ oxidoreductase | NADPH + NAD(+) <=> NADH(2-) + NADP(+) | intracellular | 1.6.1.1, 1.6.1.2 | TERTU_0708 or TERTU_1957 or TERTU_0900 or TERTU_0901 or TERTU_0902 or TERTU_2444 | -
deamido-NAD+:ammonia ligase (AMP-forming) | H(+) + diphosphate(3-) + AMP + NAD(+) <=> NH4(+) + ATP + deamido-NAD(2-) | intracellular | 6.3.1.5, 6.3.5.1 | TERTU_1053 | -
Deamino-NAD+ nucleotidohydrolase | H2O + deamido-NAD(2-) <=> 2 H(+) + AMP + nicotinate beta-D-ribonucleotide | intracellular | 3.6.1.22, 3.6.1.9 | TERTU_2115 | -
Nicotinate-nucleotide:pyrophosphate phosphoribosyltransferase (carboxylating) | 2 H(+) + 5-phosphoribosyl diphosphate + quinolinate(2-) <=> diphosphate(3-) + CO(2) + nicotinate beta-D-ribonucleotide | intracellular | 2.4.2.19 | TERTU_3030 | -
Nicotinate D-ribonucleotide phosphohydrolase | nicotinate beta-D-ribonucleotide + H2O <=> beta-D-ribosylnicotinate + phosphate | intracellular | 3.1.3.5 | TERTU_0316 or TERTU_1740 or TERTU_3534 | -
ATP:nicotinamide-nucleotide adenylyltransferase | H(+) + nicotinate beta-D-ribonucleotide + ATP <=> diphosphate(3-) + deamido-NAD(2-) | intracellular | 2.7.7.1, 2.7.7.18 | TERTU_0383 | -
Nicotinamide ribonucleotide phosphohydrolase | H2O + beta-nicotinamide D-ribonucleotide <=> beta-nicotinamide D-riboside + phosphate | intracellular | 3.1.3.5 | TERTU_0316 or TERTU_1740 or TERTU_3534 | -
glycerone phosphate:iminosuccinate alkyltransferase (cyclizing) | Iminoaspartate + glycerone phosphate <=> 2 H2O + quinolinate(2-) + phosphate | intracellular | 2.5.1.72 | TERTU_3422 | -

Genes: TERTU_1273, TERTU_1178, TERTU_2115, TERTU_3422, TERTU_3030, TERTU_0316, TERTU_1740, TERTU_3534, TERTU_0383, TERTU_1053, TERTU_2444, TERTU_0708, TERTU_0900, TERTU_0901, TERTU_0902, TERTU_1957